A KEGG organism pathway
Organism: Thermus brockianus (Prokaryotes > Bacteria > Deinococcota > Thermus)
Genes are placed on KEGG's reference pathway by orthology. The organism may not use every step.

Reaction sequence 1 (genes listed for only part of it)
1) Nitrate => Nitrite. Nitrite + Acceptor + H2O <=> Nitrate + Reduced acceptor (R00798, EC 1.7.99.-). Catalysed by nitrate reductase / nitrite oxidoreductase, alpha subunit: A0O31_00416; nitrate reductase / nitrite oxidoreductase, beta subunit: narH (A0O31_00415); nitrate reductase gamma subunit: narI (A0O31_00413).
2) Nitrite => Nitric oxide. Nitric oxide + H2O + Ferricytochrome c <=> Nitrite + Ferrocytochrome c + H+ (R00783, EC 1.7.2.1). Catalysed by nitrite reductase (NO-forming): aniA (A0O31_00427). Alternatively: Nitric oxide + H2O + Oxidized azurin <=> Nitrite + Reduced azurin + H+ (R00785, EC 1.7.2.1). Catalysed by nitrite reductase (NO-forming): aniA.
3) Nitric oxide => Nitrous oxide. Reaction R00294. No gene is listed for this step.
4) Nitrous oxide => Nitrogen. Reaction R02804. No gene is listed for this step.

Further reactions
* Nitrate => Nitrite. Nitrate + Hydroquinone <=> Nitrite + Quinone + H2O (R09497, EC 1.7.5.1). Catalysed by nitrate reductase / nitrite oxidoreductase, alpha subunit: A0O31_00416; nitrate reductase / nitrite oxidoreductase, beta subunit: narH; nitrate reductase gamma subunit: narI.

Name of this pathway: Nitrogen cycle - Thermus brockianus
KEGG pathway tbc01310
Class: Pathway map
